One subsystem of Photorhabdus_luminescens_subsp._laumondii_TTO1_SEED_model (yw595/SEED), a genome-scale metabolic model of Photorhabdus laumondii subsp. laumondii TTO1: 5 reactions and 8 genes.

reaction | equation | compartment | EC | gene rule | PMID
acetyl-CoA:enzyme N6-(dihydrolipoyl)lysine S-acetyltransferase | Acetyl-CoA + Dihydrolipoamide <=> CoA + S-Acetyldihydrolipoamide | cytosol | 2.3.1.12 | peg.3458 | -
2-(alpha-Hydroxyethyl)thiamine diphosphate:lipoamide | Lipoamide + 2-Hydroxyethyl-ThPP <=> TPP + S-Acetyldihydrolipoamide | cytosol | 1.2.4.1 | peg.3459 | -
pyruvate:thiamin diphosphate acetaldehydetransferase | Pyruvate + TPP + H+ => CO2 + 2-Hydroxyethyl-ThPP | cytosol | 1.2.4.1 | (peg.3459) or (peg.3497 and peg.3498) or (peg.4469 and peg.4470) | -
Acetaldehyde:NAD+ oxidoreductase | H2O + NAD + Acetaldehyde => NADH + Acetate + 2 H+ | cytosol | 1.2.1.5 | peg.135 | -
Acetyl phosphate phosphohydrolase | H2O + Acetylphosphate => Phosphate + Acetate + 2 H+ | cytosol | 3.6.1.7 | peg.1688 | -

Subsystem: Pyruvate metabolism II: acetyl-CoA, acetogenesis from pyruvate